HeartModel (csbl/Jenior_RIPTiDe_2020): Proteoglycan metabolism (part 1 of 2)
Organism: Homo sapiens
210 reactions and 90 genes.

1. RCR13368, EC 2.4.2.26
   [protein]-L-serine + UDP-xylose -> UDP + Xyl-L-Ser-[protein]  (endoplasmic reticulum)
   Genes: XYLT2 or XYLT1

2. RCR13411
   chondroitin sulfate A (GalNAc4S-GlcA) proteoglycan + H2O -> [protein]-L-serine + chondroitin sulfate A (GalNAc4S-GlcA), free chain  (compartment l)

3. RCR10896, EC 3.2.1.35, 3.2.1.52
   chondroitin sulfate A (GalNAc4S-GlcA), free chain + 2 H2O -> chondroitin sulfate A (GalNAc4S-GlcA), degradation product 2 + N-acetylgalactosamine + sulfate  (compartment l)
   Genes: HYAL1 or HEXA or HEXB or HYAL3 or HYAL2 or SPAM1 or HYAL4 or HEXD

4. RCR10897, EC 3.2.1.31
   chondroitin sulfate A (GalNAc4S-GlcA), degradation product 2 + H2O -> chondroitin sulfate A (GalNAc4S-GlcA), degradation product 3 + glucuronate  (compartment l)
   Genes: KL or GUSB
   Evidence: PMID 3468507, 3924735, 3987656

5. RCR13414, EC 3.1.6.12
   chondroitin sulfate A (GalNAc4S-GlcA), degradation product 3 + H2O -> chondroitin sulfate A (GalNAc4S-GlcA), degradation product 4 + sulfate  (compartment l)
   Genes: ARSB

6. RCR13415, EC 3.2.1.35, 3.2.1.52
   chondroitin sulfate A (GalNAc4S-GlcA), degradation product 4 + H2O -> chondroitin sulfate A (GalNAc4S-GlcA), degradation product 5 + N-acetylgalactosamine  (compartment l)
   Genes: HYAL1 or HEXA or HEXB or HYAL3 or HYAL2 or SPAM1 or HYAL4 or HEXD
   Evidence: PMID 10336991, 11707436, 12706724, 8993162

7. RCR13416
   chondroitin sulfate A (GalNAc4S-GlcA), degradation product 5 + 4 H2O -> D-xylose + 2 galactose + glucuronate + sulfate  (compartment l)

8. RCR13412, EC 3.1.6.12
   chondroitin sulfate A (GalNAc4S-GlcA), free chain + H2O -> chondroitin sulfate A (GalNAc4S-GlcA), degradation product 1 + sulfate  (compartment l)
   Genes: ARSB

9. RCR13413, EC 3.2.1.52
   chondroitin sulfate A (GalNAc4S-GlcA), degradation product 1 + H2O -> chondroitin sulfate A (GalNAc4S-GlcA), degradation product 2 + N-acetylgalactosamine  (compartment l)
   Genes: HEXA or HEXB or HEXD
   Evidence: PMID 10336991, 11707436, 12706724, 8993162

10. RCR13417
   chondroitin sulfate B - dermatan sulfate (IdoA2S-GalNAc4S) proteoglycan + H2O -> [protein]-L-serine + chondroitin sulfate B - dermatan sulfate (IdoA2S-GalNAc4S), free chain  (compartment l)

11. RCR10898, EC 3.2.1.35, 3.2.1.52
   chondroitin sulfate B - dermatan sulfate (IdoA2S-GalNAc4S), free chain + 2 H2O -> chondroitin sulfate B - dermatan sulfate (IdoA2S-GalNAc4S), degradation product 2 + N-acetylgalactosamine + sulfate  (compartment l)
   Genes: HYAL1 or HEXA or HEXB or HYAL3 or HYAL2 or SPAM1 or HYAL4 or HEXD

12. RCR13420, EC 3.1.6.13
   chondroitin sulfate B - dermatan sulfate (IdoA2S-GalNAc4S), degradation product 2 + H2O -> chondroitin sulfate B - dermatan sulfate (IdoA2S-GalNAc4S), degradation product 3 + sulfate  (compartment l)
   Genes: IDS

13. RCR13421, EC 3.2.1.76
   chondroitin sulfate B - dermatan sulfate (IdoA2S-GalNAc4S), degradation product 3 + H2O -> chondroitin sulfate A (GalNAc4S-GlcA), degradation product 3 + L-iduronic acid  (compartment l)
   Genes: IDUA
   Evidence: PMID 1946389, 2470345

14. RCR13418, EC 3.1.6.12
   chondroitin sulfate B - dermatan sulfate (IdoA2S-GalNAc4S), free chain + H2O -> chondroitin sulfate B - dermatan sulfate (IdoA2S-GalNAc4S), degradation product 1 + sulfate  (compartment l)
   Genes: ARSB

15. RCR13419, EC 3.2.1.52
   chondroitin sulfate B - dermatan sulfate (IdoA2S-GalNAc4S), degradation product 1 + H2O -> chondroitin sulfate B - dermatan sulfate (IdoA2S-GalNAc4S), degradation product 2 + N-acetylgalactosamine  (compartment l)
   Genes: HEXA or HEXB or HEXD
   Evidence: PMID 10336991, 11707436, 12706724, 8993162

16. RCR13422
   chondroitin sulfate C (GalNAc6S-GlcA) proteoglycan + H2O -> [protein]-L-serine + chondroitin sulfate C (GalNAc6S-GlcA), free chain  (compartment l)

17. RCR10899, EC 3.2.1.52
   chondroitin sulfate C (GalNAc6S-GlcA), free chain + 2 H2O -> chondroitin sulfate C (GalNAc6S-GlcA), degradation product 2 + N-acetylgalactosamine + sulfate  (compartment l)
   Genes: HEXA or HEXB or HEXD

18. RCR10900, EC 3.2.1.31
   chondroitin sulfate C (GalNAc6S-GlcA), degradation product 2 + H2O -> chondroitin sulfate C (GalNAc6S-GlcA), degradation product 3 + glucuronate  (compartment l)
   Genes: KL or GUSB
   Evidence: PMID 3468507, 3924735, 3987656

19. RCR10901, EC 3.2.1.52
   chondroitin sulfate C (GalNAc6S-GlcA), degradation product 3 + 2 H2O -> chondroitin sulfate C (GalNAc6S-GlcA), degradation product 5 + N-acetylgalactosamine + sulfate  (compartment l)
   Genes: HEXA or HEXB or HEXD

20. RCR13427
   chondroitin sulfate C (GalNAc6S-GlcA), degradation product 5 + 4 H2O -> D-xylose + 2 galactose + glucuronate + sulfate  (compartment l)

21. RCR13428
   chondroitin sulfate D (GlcNAc6S-GlcA2S) proteoglycan + H2O -> [protein]-L-serine + chondroitin sulfate D (GlcNAc6S-GlcA2S), free chain  (compartment l)

22. RCR10902, EC 3.2.1.52
   chondroitin sulfate D (GlcNAc6S-GlcA2S), free chain + 2 H2O -> chondroitin sulfate D (GlcNAc6S-GlcA2S), degradation product 2 + N-acetylgalactosamine + sulfate  (compartment l)
   Genes: HEXA or HEXB or HEXD

23. RCR13431
   chondroitin sulfate D (GlcNAc6S-GlcA2S), degradation product 2 + H2O -> chondroitin sulfate D (GlcNAc6S-GlcA2S), degradation product 3 + sulfate  (compartment l)

24. RCR13432, EC 3.2.1.31
   chondroitin sulfate D (GlcNAc6S-GlcA2S), degradation product 3 + H2O -> chondroitin sulfate D (GlcNAc6S-GlcA2S), degradation product 4 + glucuronate  (compartment l)
   Genes: KL or GUSB
   Evidence: PMID 3468507, 3924735, 3987656

25. RCR10903, EC 3.2.1.52
   chondroitin sulfate D (GlcNAc6S-GlcA2S), degradation product 4 + 2 H2O -> chondroitin sulfate D (GlcNAc6S-GlcA2S), degradation product 6 + N-acetylgalactosamine + sulfate  (compartment l)
   Genes: HEXA or HEXB or HEXD

26. RCR10904
   chondroitin sulfate D (GlcNAc6S-GlcA2S), degradation product 6 + H2O -> chondroitin sulfate C (GalNAc6S-GlcA), degradation product 5 + sulfate  (compartment l)

27. RCR13435
   chondroitin sulfate E (GalNAc4,6diS-GlcA) proteoglycan + H2O -> [protein]-L-serine + chondroitin sulfate E (GalNAc4,6diS-GlcA), free chain  (compartment l)

28. RCR10905, EC 3.2.1.35, 3.2.1.52
   chondroitin sulfate E (GalNAc4,6diS-GlcA), free chain + 3 H2O -> chondroitin sulfate E (GalNAc4,6diS-GlcA), degradation product 3 + N-acetylgalactosamine + 2 sulfate  (compartment l)
   Genes: HYAL1 or HEXA or HEXB or HYAL3 or HYAL2 or SPAM1 or HYAL4 or HEXD

29. RCR10906, EC 3.2.1.31
   chondroitin sulfate E (GalNAc4,6diS-GlcA), degradation product 3 + H2O -> chondroitin sulfate E (GalNAc4,6diS-GlcA), degradation product 4 + glucuronate  (compartment l)
   Genes: KL or GUSB
   Evidence: PMID 3468507, 3924735, 3987656

30. RCR10907, EC 3.2.1.52
   chondroitin sulfate E (GalNAc4,6diS-GlcA), degradation product 4 + 3 H2O -> chondroitin sulfate E (GalNAc4,6diS-GlcA), degradation product 7 + N-acetylgalactosamine + 2 sulfate  (compartment l)
   Genes: HEXA or HEXB or HEXD

31. RCR13442
   chondroitin sulfate E (GalNAc4,6diS-GlcA), degradation product 7 + 5 H2O -> D-xylose + 2 galactose + glucuronate + 2 sulfate  (compartment l)

32. RCR13439, EC 3.1.6.12
   chondroitin sulfate E (GalNAc4,6diS-GlcA), degradation product 4 + H2O -> chondroitin sulfate E (GalNAc4,6diS-GlcA), degradation product 5 + sulfate  (compartment l)
   Genes: ARSB

33. RCR13440, EC 3.4.16.5, 3.2.1.35, 3.1.6.4, 3.2.1.23
   chondroitin sulfate E (GalNAc4,6diS-GlcA), degradation product 5 + H2O -> chondroitin sulfate E (GalNAc4,6diS-GlcA), degradation product 6 + sulfate  (compartment l)
   Genes: GALNS and GLB1 and NEU1 and CTSA

34. RCR13441, EC 3.2.1.52
   chondroitin sulfate E (GalNAc4,6diS-GlcA), degradation product 6 + H2O -> chondroitin sulfate E (GalNAc4,6diS-GlcA), degradation product 7 + N-acetylgalactosamine  (compartment l)
   Genes: HEXA or HEXB or HEXD
   Evidence: PMID 10336991, 11707436, 12706724, 8993162

35. RCR13436, EC 3.1.6.12
   chondroitin sulfate E (GalNAc4,6diS-GlcA), free chain + H2O -> chondroitin sulfate E (GalNAc4,6diS-GlcA), degradation product 1 + sulfate  (compartment l)
   Genes: ARSB

36. RCR13437, EC 3.1.6.4, 3.2.1.18, 3.2.1.23, 3.4.16.5
   chondroitin sulfate E (GalNAc4,6diS-GlcA), degradation product 1 + H2O -> chondroitin sulfate E (GalNAc4,6diS-GlcA), degradation product 2 + sulfate  (compartment l)
   Genes: GALNS and GLB1 and NEU1 and CTSA

37. RCR13438, EC 3.2.1.52
   chondroitin sulfate E (GalNAc4,6diS-GlcA), degradation product 2 + H2O -> chondroitin sulfate E (GalNAc4,6diS-GlcA), degradation product 3 + N-acetylgalactosamine  (compartment l)
   Genes: HEXA or HEXB or HEXD
   Evidence: PMID 10336991, 11707436, 12706724, 8993162

38. RCR13443, EC 3.2.1.166
   H2O + heparan sulfate proteoglycan -> [protein]-L-serine + heparan sulfate, free chain  (compartment l)
   Genes: HPSE or HPSE2

39. RCR13444, EC 3.1.6.14
   H2O + heparan sulfate, free chain -> heparan sulfate, degradation product 1 + sulfate  (compartment l)
   Genes: GNS

40. RCR13445, EC 3.10.1.1
   H2O + heparan sulfate, degradation product 1 -> heparan sulfate, degradation product 2 + sulfate  (compartment l)
   Genes: SGSH

41. RCR20506, EC 2.3.1.78
   acetyl-CoA [cytosol] + heparan sulfate, degradation product 2 [compartment l] -> CoA [cytosol] + heparan sulfate, degradation product 3 [compartment l]
   Genes: HGSNAT
   Evidence: PMID 3733705

42. RCR13446, EC 3.2.1.50
   H2O + heparan sulfate, degradation product 3 -> heparan sulfate, degradation product 4 + N-acetylglucosamine  (compartment l)
   Genes: NAGLU
   Evidence: PMID 1783617, 8776591, 8993162

43. RCR13447, EC 3.2.1.76
   H2O + heparan sulfate, degradation product 4 -> heparan sulfate, degradation product 5 + L-iduronic acid  (compartment l)
   Genes: IDUA
   Evidence: PMID 1946389, 2470345

44. RCR13448, EC 3.1.6.14
   H2O + heparan sulfate, degradation product 5 -> heparan sulfate, degradation product 6 + sulfate  (compartment l)
   Genes: GNS

45. RCR13449, EC 3.10.1.1
   H2O + heparan sulfate, degradation product 6 -> heparan sulfate, degradation product 7 + sulfate  (compartment l)
   Genes: SGSH

46. RCR20507, EC 2.3.1.78
   acetyl-CoA [cytosol] + heparan sulfate, degradation product 7 [compartment l] -> CoA [cytosol] + heparan sulfate, degradation product 8 [compartment l]
   Genes: HGSNAT
   Evidence: PMID 3733705

47. RCR13450, EC 3.2.1.50
   H2O + heparan sulfate, degradation product 8 -> heparan sulfate, degradation product 9 + N-acetylglucosamine  (compartment l)
   Genes: NAGLU
   Evidence: PMID 1783617, 8776591, 8993162

48. RCR13451, EC 3.2.1.31
   H2O + heparan sulfate, degradation product 9 -> glucuronate + heparan sulfate, degradation product 10  (compartment l)
   Genes: KL or GUSB
   Evidence: PMID 3468507, 3924735, 3987656

49. RCR13452
   H2O + heparan sulfate, degradation product 10 -> heparan sulfate, degradation product 11 + sulfate  (compartment l)

50. RCR13453, EC 3.1.6.14
   H2O + heparan sulfate, degradation product 11 -> heparan sulfate, degradation product 12 + sulfate  (compartment l)
   Genes: GNS

51. RCR13454, EC 3.10.1.1
   H2O + heparan sulfate, degradation product 12 -> heparan sulfate, degradation product 13 + sulfate  (compartment l)
   Genes: SGSH

52. RCR20508, EC 2.3.1.78
   acetyl-CoA [cytosol] + heparan sulfate, degradation product 13 [compartment l] -> CoA [cytosol] + heparan sulfate, degradation product 14 [compartment l]
   Genes: HGSNAT
   Evidence: PMID 3733705

53. RCR13455, EC 3.2.1.50
   H2O + heparan sulfate, degradation product 14 -> heparan sulfate, degradation product 15 + N-acetylglucosamine  (compartment l)
   Genes: NAGLU
   Evidence: PMID 1783617, 8776591, 8993162

54. RCR13456, EC 3.1.6.13
   H2O + heparan sulfate, degradation product 15 -> heparan sulfate, degradation product 16 + sulfate  (compartment l)
   Genes: IDS

55. RCR13457, EC 3.2.1.76
   H2O + heparan sulfate, degradation product 16 -> heparan sulfate, degradation product 17 + L-iduronic acid  (compartment l)
   Genes: IDUA
   Evidence: PMID 1946389, 2470345

56. RCR13458
   H2O + heparan sulfate, degradation product 17 -> heparan sulfate, degradation product 18 + sulfate  (compartment l)

57. RCR13459, EC 3.10.1.1
   H2O + heparan sulfate, degradation product 18 -> heparan sulfate, degradation product 19 + sulfate  (compartment l)
   Genes: SGSH

58. RCR20509, EC 2.3.1.78
   acetyl-CoA [cytosol] + heparan sulfate, degradation product 19 [compartment l] -> CoA [cytosol] + heparan sulfate, degradation product 20 [compartment l]
   Genes: HGSNAT
   Evidence: PMID 3733705

59. RCR13460, EC 3.2.1.50
   H2O + heparan sulfate, degradation product 20 -> heparan sulfate, degradation product 21 + N-acetylglucosamine  (compartment l)
   Genes: NAGLU
   Evidence: PMID 1783617, 8776591, 8993162

60. RCR13461, EC 3.1.6.13
   H2O + heparan sulfate, degradation product 21 -> heparan sulfate, degradation product 22 + sulfate  (compartment l)
   Genes: IDS

61. RCR13462, EC 3.2.1.76
   H2O + heparan sulfate, degradation product 22 -> heparan sulfate, degradation product 23 + L-iduronic acid  (compartment l)
   Genes: IDUA
   Evidence: PMID 1946389, 2470345

62. RCR13463
   H2O + heparan sulfate, degradation product 23 -> heparan sulfate, degradation product 24 + sulfate  (compartment l)

63. RCR13464, EC 3.2.1.50
   H2O + heparan sulfate, degradation product 24 -> heparan sulfate, degradation product 25 + N-acetylglucosamine  (compartment l)
   Genes: NAGLU
   Evidence: PMID 1783617, 8776591, 8993162

64. RCR13465
   3 H2O + heparan sulfate, degradation product 25 -> D-xylose + 2 galactose + glucuronate  (compartment l)

65. RCR13469, EC 2.4.99.6
   CMP-Neu5Ac + l2fn2m2masn -> CMP + keratan sulfate I biosynthesis, precursor 1  (Golgi apparatus)
   Genes: ST3GAL3 or ST3GAL4

66. RCR13470
   keratan sulfate I biosynthesis, precursor 1 + UDP-N-acetylglucosamine -> keratan sulfate I biosynthesis, precursor 2 + UDP  (Golgi apparatus)
   Genes: B3GNT7 or B3GNT2 or B3GNT3 or B4GAT1 or B3GNT8 or B3GNT4 or QTGAL

67. RCR13471
   keratan sulfate I biosynthesis, precursor 2 + UDP-galactose -> keratan sulfate I biosynthesis, precursor 3 + UDP  (Golgi apparatus)
   Genes: B4GALT3 or B4GALT1 or B4GALT2 or B4GALT5

68. RCR13472
   keratan sulfate I biosynthesis, precursor 3 + UDP-N-acetylglucosamine -> keratan sulfate I biosynthesis, precursor 4 + UDP  (Golgi apparatus)
   Genes: B3GNT7 or B3GNT2 or B3GNT3 or B4GAT1 or B3GNT8 or B3GNT4 or QTGAL

69. RCR13473, EC 2.8.2.-
   keratan sulfate I biosynthesis, precursor 4 + PAPS -> keratan sulfate I biosynthesis, precursor 5 + PAP  (Golgi apparatus)
   Genes: CHST4 or CHST2 or CHST6 or CHST5

70. RCR13474
   keratan sulfate I biosynthesis, precursor 5 + UDP-galactose -> keratan sulfate I biosynthesis, precursor 6 + UDP  (Golgi apparatus)
   Genes: B4GALT3 or B4GALT1 or B4GALT2 or B4GALT5

71. RCR13475
   keratan sulfate I biosynthesis, precursor 6 + UDP-N-acetylglucosamine -> keratan sulfate I biosynthesis, precursor 7 + UDP  (Golgi apparatus)
   Genes: B3GNT7 or B3GNT2 or B3GNT3 or B4GAT1 or B3GNT8 or B3GNT4 or QTGAL

72. RCR13476, EC 2.8.2.-
   keratan sulfate I biosynthesis, precursor 7 + PAPS -> keratan sulfate I biosynthesis, precursor 8 + PAP  (Golgi apparatus)
   Genes: CHST4 or CHST2 or CHST6 or CHST5

73. RCR13477
   keratan sulfate I biosynthesis, precursor 8 + UDP-galactose -> keratan sulfate I biosynthesis, precursor 9 + UDP  (Golgi apparatus)
   Genes: B4GALT3 or B4GALT1 or B4GALT2 or B4GALT5

74. RCR13478
   keratan sulfate I biosynthesis, precursor 9 + UDP-N-acetylglucosamine -> keratan sulfate I biosynthesis, precursor 10 + UDP  (Golgi apparatus)
   Genes: B3GNT7 or B3GNT2 or B3GNT3 or B4GAT1 or B3GNT8 or B3GNT4 or QTGAL

75. RCR13479, EC 2.8.2.-
   keratan sulfate I biosynthesis, precursor 10 + PAPS -> keratan sulfate I biosynthesis, precursor 11 + PAP  (Golgi apparatus)
   Genes: CHST4 or CHST2 or CHST6 or CHST5

76. RCR13480
   keratan sulfate I biosynthesis, precursor 11 + UDP-galactose -> keratan sulfate I biosynthesis, precursor 12 + UDP  (Golgi apparatus)
   Genes: B4GALT3 or B4GALT1 or B4GALT2 or B4GALT5

77. RCR13481
   keratan sulfate I biosynthesis, precursor 12 + UDP-N-acetylglucosamine -> keratan sulfate I biosynthesis, precursor 13 + UDP  (Golgi apparatus)
   Genes: B3GNT7 or B3GNT2 or B3GNT3 or B4GAT1 or B3GNT8 or B3GNT4 or QTGAL

78. RCR13482, EC 2.8.2.-
   keratan sulfate I biosynthesis, precursor 13 + PAPS -> keratan sulfate I biosynthesis, precursor 14 + PAP  (Golgi apparatus)
   Genes: CHST4 or CHST2 or CHST6 or CHST5

79. RCR13483
   keratan sulfate I biosynthesis, precursor 14 + UDP-galactose -> keratan sulfate I biosynthesis, precursor 15 + UDP  (Golgi apparatus)
   Genes: B4GALT3 or B4GALT1 or B4GALT2 or B4GALT5

80. RCR13484
   keratan sulfate I biosynthesis, precursor 15 + UDP-N-acetylglucosamine -> keratan sulfate I biosynthesis, precursor 16 + UDP  (Golgi apparatus)
   Genes: B3GNT7 or B3GNT2 or B3GNT3 or B4GAT1 or B3GNT8 or B3GNT4 or QTGAL

81. RCR13485, EC 2.8.2.-
   keratan sulfate I biosynthesis, precursor 16 + PAPS -> keratan sulfate I biosynthesis, precursor 17 + PAP  (Golgi apparatus)
   Genes: CHST4 or CHST2 or CHST6 or CHST5

82. RCR13486
   keratan sulfate I biosynthesis, precursor 17 + UDP-galactose -> keratan sulfate I biosynthesis, precursor 18 + UDP  (Golgi apparatus)
   Genes: B4GALT3 or B4GALT1 or B4GALT2 or B4GALT5

83. RCR13487
   keratan sulfate I biosynthesis, precursor 18 + UDP-N-acetylglucosamine -> keratan sulfate I biosynthesis, precursor 19 + UDP  (Golgi apparatus)
   Genes: B3GNT7 or B3GNT2 or B3GNT3 or B4GAT1 or B3GNT8 or B3GNT4 or QTGAL

84. RCR13488, EC 2.8.2.-
   keratan sulfate I biosynthesis, precursor 19 + PAPS -> keratan sulfate I biosynthesis, precursor 20 + PAP  (Golgi apparatus)
   Genes: CHST4 or CHST2 or CHST6 or CHST5

85. RCR13489
   keratan sulfate I biosynthesis, precursor 20 + UDP-galactose -> keratan sulfate I biosynthesis, precursor 21 + UDP  (Golgi apparatus)
   Genes: B4GALT3 or B4GALT1 or B4GALT2 or B4GALT5

86. RCR13490
   keratan sulfate I biosynthesis, precursor 21 + UDP-N-acetylglucosamine -> keratan sulfate I biosynthesis, precursor 22 + UDP  (Golgi apparatus)
   Genes: B3GNT7 or B3GNT2 or B3GNT3 or B4GAT1 or B3GNT8 or B3GNT4 or QTGAL

87. RCR13491, EC 2.8.2.-
   keratan sulfate I biosynthesis, precursor 22 + PAPS -> keratan sulfate I biosynthesis, precursor 23 + PAP  (Golgi apparatus)
   Genes: CHST4 or CHST2 or CHST6 or CHST5

88. RCR13492
   keratan sulfate I biosynthesis, precursor 23 + UDP-galactose -> keratan sulfate I biosynthesis, precursor 24 + UDP  (Golgi apparatus)
   Genes: B4GALT3 or B4GALT1 or B4GALT2 or B4GALT5

89. RCR13493
   keratan sulfate I biosynthesis, precursor 24 + UDP-N-acetylglucosamine -> keratan sulfate I biosynthesis, precursor 25 + UDP  (Golgi apparatus)
   Genes: B3GNT7 or B3GNT2 or B3GNT3 or B4GAT1 or B3GNT8 or B3GNT4 or QTGAL

90. RCR13494, EC 2.8.2.-
   keratan sulfate I biosynthesis, precursor 25 + PAPS -> keratan sulfate I biosynthesis, precursor 26 + PAP  (Golgi apparatus)
   Genes: CHST4 or CHST2 or CHST6 or CHST5

91. RCR13495
   keratan sulfate I biosynthesis, precursor 26 + UDP-galactose -> keratan sulfate I biosynthesis, precursor 27 + UDP  (Golgi apparatus)
   Genes: B4GALT3 or B4GALT1 or B4GALT2 or B4GALT5

92. RCR13496
   keratan sulfate I biosynthesis, precursor 27 + UDP-N-acetylglucosamine -> keratan sulfate I biosynthesis, precursor 28 + UDP  (Golgi apparatus)
   Genes: B3GNT7 or B3GNT2 or B3GNT3 or B4GAT1 or B3GNT8 or B3GNT4 or QTGAL

93. RCR13497, EC 2.8.2.-
   keratan sulfate I biosynthesis, precursor 28 + PAPS -> keratan sulfate I biosynthesis, precursor 29 + PAP  (Golgi apparatus)
   Genes: CHST4 or CHST2 or CHST6 or CHST5

94. RCR13498
   keratan sulfate I biosynthesis, precursor 29 + UDP-galactose -> keratan sulfate I biosynthesis, precursor 30 + UDP  (Golgi apparatus)
   Genes: B4GALT3 or B4GALT1 or B4GALT2 or B4GALT5

95. RCR13499
   keratan sulfate I biosynthesis, precursor 30 + UDP-N-acetylglucosamine -> keratan sulfate I biosynthesis, precursor 31 + UDP  (Golgi apparatus)
   Genes: B3GNT7 or B3GNT2 or B3GNT3 or B4GAT1 or B3GNT8 or B3GNT4 or QTGAL

96. RCR13500, EC 2.8.2.-
   keratan sulfate I biosynthesis, precursor 31 + PAPS -> keratan sulfate I biosynthesis, precursor 32 + PAP  (Golgi apparatus)
   Genes: CHST4 or CHST2 or CHST6 or CHST5

97. RCR13501
   keratan sulfate I biosynthesis, precursor 32 + UDP-galactose -> keratan sulfate I biosynthesis, precursor 33 + UDP  (Golgi apparatus)
   Genes: B4GALT3 or B4GALT1 or B4GALT2 or B4GALT5

98. RCR13502
   keratan sulfate I biosynthesis, precursor 33 + UDP-N-acetylglucosamine -> keratan sulfate I biosynthesis, precursor 34 + UDP  (Golgi apparatus)
   Genes: B3GNT7 or B3GNT2 or B3GNT3 or B4GAT1 or B3GNT8 or B3GNT4 or QTGAL

99. RCR13503, EC 2.8.2.-
   keratan sulfate I biosynthesis, precursor 34 + PAPS -> keratan sulfate I biosynthesis, precursor 35 + PAP  (Golgi apparatus)
   Genes: CHST4 or CHST2 or CHST6 or CHST5

100. RCR13504
   keratan sulfate I biosynthesis, precursor 35 + UDP-galactose -> keratan sulfate I biosynthesis, precursor 36 + UDP  (Golgi apparatus)
   Genes: B4GALT3 or B4GALT1 or B4GALT2 or B4GALT5

101. RCR13505, EC 2.8.2.17, 2.8.2.21
   keratan sulfate I biosynthesis, precursor 36 + PAPS -> keratan sulfate I + PAP  (Golgi apparatus)
   Genes: CHST7 or CHST3 or CHST1

102. RCR13506, EC 2.4.99.4
   CMP-Neu5Ac + core 2 -> CMP + keratan sulfate II biosynthesis, precursor 1  (Golgi apparatus)
   Genes: ST3GAL2 or ST3GAL4 or ST3GAL1

103. RCR13507
   keratan sulfate II biosynthesis, precursor 1 + UDP-galactose -> keratan sulfate II biosynthesis, precursor 2 + UDP  (Golgi apparatus)
   Genes: B4GALT3 or B4GALT1 or B4GALT2 or B4GALT5

104. RCR13508
   keratan sulfate II biosynthesis, precursor 2 + UDP-N-acetylglucosamine -> keratan sulfate II biosynthesis, precursor 3 + UDP  (Golgi apparatus)
   Genes: B3GNT7 or B3GNT2 or B3GNT3 or B4GAT1 or B3GNT8 or B3GNT4 or QTGAL

105. RCR13509
   keratan sulfate II biosynthesis, precursor 3 + UDP-galactose -> keratan sulfate II biosynthesis, precursor 4 + UDP  (Golgi apparatus)
   Genes: B4GALT3 or B4GALT1 or B4GALT2 or B4GALT5

106. RCR13510
   keratan sulfate II biosynthesis, precursor 4 + UDP-N-acetylglucosamine -> keratan sulfate II biosynthesis, precursor 5 + UDP  (Golgi apparatus)
   Genes: B3GNT7 or B3GNT2 or B3GNT3 or B4GAT1 or B3GNT8 or B3GNT4 or QTGAL

107. RCR13511, EC 2.8.2.-
   keratan sulfate II biosynthesis, precursor 5 + PAPS -> keratan sulfate II biosynthesis, precursor 6 + PAP  (Golgi apparatus)
   Genes: CHST4 or CHST2 or CHST6 or CHST5

108. RCR13512
   keratan sulfate II biosynthesis, precursor 6 + UDP-galactose -> keratan sulfate II biosynthesis, precursor 7 + UDP  (Golgi apparatus)
   Genes: B4GALT3 or B4GALT1 or B4GALT2 or B4GALT5

109. RCR13513
   keratan sulfate II biosynthesis, precursor 7 + UDP-N-acetylglucosamine -> keratan sulfate II biosynthesis, precursor 8 + UDP  (Golgi apparatus)
   Genes: B3GNT7 or B3GNT2 or B3GNT3 or B4GAT1 or B3GNT8 or B3GNT4 or QTGAL

110. RCR14618, EC 2.8.2.-
   keratan sulfate II biosynthesis, precursor 8 + PAPS -> keratan sulfate II biosynthesis, precursor 9 + PAP  (Golgi apparatus)
   Genes: CHST4 or CHST2 or CHST6 or CHST5

111. RCR14619
   keratan sulfate II biosynthesis, precursor 9 + UDP-galactose -> keratan sulfate II biosynthesis, precursor 10 + UDP  (Golgi apparatus)
   Genes: B4GALT3 or B4GALT1 or B4GALT2 or B4GALT5

112. RCR13514, EC 2.8.2.17, 2.8.2.21
   keratan sulfate II biosynthesis, precursor 10 + PAPS -> keratan sulfate II (core 2-linked) + PAP  (Golgi apparatus)
   Genes: CHST7 or CHST3 or CHST1

113. RCR13515
   core 4 + 2 UDP-galactose -> keratan sulfate II (core 4-linked), biosynthesis, precursor 1 + 2 UDP  (Golgi apparatus)
   Genes: B4GALT3 or B4GALT1 or B4GALT2 or B4GALT5